AGORA2 Campylobacter jejuni subsp jejuni LMG 23357: genome-scale metabolic model of Campylobacter jejuni subsp jejuni LMG 23357 (version 2.01)
AGORA2 reconstructs the metabolism of human-associated microbes: drafts from KBase/ModelSEED refined with the DEMETER pipeline (Heinken et al. 2023, PMID 36658342).

The model has 1373 reactions, 1381 metabolites and 688 genes. Metabolites by compartment: cytosol 1155, extracellular space 113, periplasm 113.

Subsystems (reactions, genes):
- Transport, periplasmatic: 217, 0
- Glycerophospholipid metabolism: 137, 33
- Exchange/demand reaction: 129, 105
- Fatty acid synthesis: 100, 7
- Nucleotide interconversion: 57, 32
- Lipopolysaccharide biosynthesis: 30, 20
- Folate metabolism: 29, 22
- Arginine and proline metabolism: 27, 30
- Cell wall biosynthesis: 25, 30
- Valine, leucine, and isoleucine metabolism: 23, 15
- Reactions with no subsystem: 23, 11
- Xenobiotics metabolism: 22, 15
- Glycolysis/gluconeogenesis: 20, 18
- Ubiquinone and other terpenoid-quinone biosynthesis: 19, 8
- Citric acid cycle: 18, 20
- Peptide metabolism: 18, 3
- Biotin metabolism: 17, 7
- Lysine metabolism: 16, 21
- Glycine, serine, alanine, and threonine metabolism: 16, 18
- Histidine metabolism: 15, 14
- Terpenoid backbone biosynthesis: 15, 10
- Vitamin B6 metabolism: 14, 14
- Methionine and cysteine metabolism: 14, 12
- Flavonoid, isoflavonoid, and polyphenol metabolism: 14, 8
- Tryptophan metabolism: 13, 17
- CoA synthesis: 12, 9
- Pyruvate metabolism: 12, 15
- Pyrimidine synthesis: 12, 13
- NAD metabolism: 12, 12
- Purine catabolism: 11, 7
- Miscellaneous: 11, 13
- Vitamin B12 metabolism: 11, 2
- Aminosugar metabolism: 11, 15
- Purine synthesis: 11, 15
- Vitamin B2 metabolism: 11, 11
- Phenylalanine metabolism: 11, 14
- Pentose phosphate pathway: 10, 11
- Thiamine metabolism: 10, 14
- Alanine and aspartate metabolism: 9, 12
- Glutamate metabolism: 9, 12
- Glutathione metabolism: 8, 6
- Pentose and glucuronate interconversions: 8, 10
- Propanoate metabolism: 8, 12
- Urea cycle: 8, 8
- Heme synthesis: 8, 9
- Glyoxylate and dicarboxylate metabolism: 8, 9
- Inositol phosphate metabolism: 8, 6
- Pyrimidine catabolism: 7, 6
- Tyrosine metabolism: 7, 10
- Beta-alanine metabolism: 6, 9
- Sulfur metabolism: 6, 8
- Nucleotide sugar metabolism: 6, 6
- Fructose and mannose metabolism: 6, 9
- Drug metabolism: 5, 2
- Unassigned: 5, 3
- N-glycan degradation: 4, 4
- Atrazine degradation: 4, 3
- Phenylpropanoid biosynthesis: 4, 2
- Cholesterol metabolism: 4, 3
- O-glycan degradation: 4, 1
- Vitamin A metabolism: 4, 4
- Zeatin biosynthesis: 3, 3
- Galactose metabolism: 3, 8
- Tetrahydrobiopterin metabolism: 3, 3
- Methane metabolism: 3, 2
- ROS detoxification: 3, 9
- Benzoate degradation: 2, 3
- Aminobenzoate degradation: 2, 4
- Fatty acid oxidation: 2, 5
- Squalene and cholesterol synthesis: 2, 3
- Bile acid metabolism: 2, 0
- tRNA Charging: 2, 3
- Geraniol degradation: 2, 3
- Taurine and hypotaurine metabolism: 2, 4
- Histone phosphorylation: 2, 4
- Limonene and pinene degradation: 2, 2
- Others: 2, 2
- Selenoamino acid metabolism: 2, 2
- Ascorbate and aldarate metabolism: 1, 2
- Butanoate metabolism: 1, 1
- Plant polysaccharide degradation: 1, 1
- Steroid metabolism: 1, 1
- Nucleotide salvage pathway: 1, 2
- Transport, extracellular: 1, 0
- C5-branched dibasic acid metabolism: 1, 2
- Toluene degradation: 1, 1
- Naphthalene degradation: 1, 1
- Cyanoamino acid metabolism: 1, 2
- Oxidative phosphorylation: 1, 2
- Carbon fixation in photosynthetic organisms: 1, 1
- Starch and sucrose metabolism: 1, 3
- Isoquinoline alkaloid biosynthesis: 1, 1
- Bile acid synthesis: 1, 1